Model Exported from COBRA Toolbox (emilpaulitz/PCM): MetaCyc:alpha-linolenate metabolites biosynthesis
Organism: an organism or community that the file does not name
4 reactions and 2 genes.

- O2, oxygen [chloroplast] + [FA0101] FA 18:3(9Z,12Z,15Z) [chloroplastMembrane] -> [FA0200] FA 18:3;O2 [(9Z,11E,15Z)-(13S)-Hydroperoxyoctadeca-9,11,15-trienoate] [chloroplastMembrane]. 13-lipoperoxidase (EC 1.13.11.12), encoded by ATTsu_0_1G60300. KEGG R07869.
- O2, oxygen [chloroplast] + [FA0101] FA 18:3(9Z,12Z,15Z) [chloroplastMembrane] -> [FA0200] FA 18:3;O2 [(9Z,11E,15Z)-(13S)-Hydroperoxyoctadeca-9,11,15-trienoate] [chloroplastMembrane]. 13-lipoperoxidase (EC 1.13.11.12), encoded by ATTsu_0_3G41300. KEGG R07869.
- O2, oxygen + (9Z,12Z,15Z)-Octadecatrienoic acid -> 9(S)-HPOT in the chloroplast. rxn07654, encoded by ATTsu_0_1G60300. Imported from aragem model, gpr from Uniprot
- O2, oxygen + (9Z,12Z,15Z)-Octadecatrienoic acid -> 9(S)-HPOT in the chloroplast. rxn07654, encoded by ATTsu_0_3G41300. Imported from aragem model, gpr from Uniprot

Genes: ATTsu_0_1G60300, ATTsu_0_3G41300